Histidine metabolism in an organism or community that the file does not name
Subsystem of S59_minglc_871_04-11-2021 (andreas-wagner-uzh/community-assembly-2022), a genome-scale metabolic model of an organism or community that the file does not name. It holds 7 reactions.
The model file names no subsystems; reactions are grouped by the subsystem or pathway that their identifiers have in BiGG, VMH, KEGG or MetaCyc, so a group may be only a fragment of its pathway.

reaction | equation | compartment | EC | gene rule | PMID
R04875: rxn03329 | H2O + Hydantoin-propionate → N-Carbamyl-L-glutamate | cytosol | - | - | -
R00525: N-Formyl-L-glutamate amidohydrolase | H2O + N-Formyl-L-glutamate → L-Glutamate + for | cytosol | - | - | -
R02285: N-Formimino-L-glutamate formiminohydrolase | H2O + N-Formimino-L-glutamate → L-Glutamate + Formamide | cytosol | - | - | -
R04065: Imidazole acetaldehyde:NAD+ oxidoreductase | H2O + NAD + Imidazole acetaldehyde → NADH + H+ + 4-Imidazoleacetate | cytosol | - | - | -
R03012: L-Histidinol:NAD+ oxidoreductase | NAD + histd → NADH + H+ + L-Histidinal | cytosol | - | - | -
R01163: L-Histidinal:NAD+ oxidoreductase | H2O + NAD + L-Histidinal → NADH + H+ + L-Histidine | cytosol | - | - | -
R03188: N-Formimino-L-aspartate iminohydrolase | H2O + N-Formimino-L-aspartate → NH3 + N-Formyl-L-aspartate | cytosol | - | - | -